Keratan sulfate degradation in Homo sapiens
Subsystem of MDMAMB_231 (SysBioChalmers/EnzymeConstrained_humanModels), a genome-scale metabolic model of Homo sapiens. It holds 76 reactions and 13 genes.

1. HMR_7373, EC 3.2.1.51
   H2O + keratan sulfate I → 6-deoxy-L-galactose + keratan sulfate I, degradation product 1  (extracellular)
   Genes: FUCA2 or FUCA1

2. HMR_7375, EC 3.2.1.51
   H2O + keratan sulfate I → 6-deoxy-L-galactose + keratan sulfate I, degradation product 1  (lysosome)
   Genes: FUCA2 or FUCA1

3. HMR_7376, EC 3.5.1.26
   H2O + keratan sulfate I, degradation product 1 → [protein]-L-asparagine + keratan sulfate I, degradation product 2  (lysosome)
   Genes: AGA

4. HMR_7377, EC 3.2.1.96
   H2O + keratan sulfate I, degradation product 2 → keratan sulfate I, degradation product 3 + N-acetylglucosamine  (lysosome)
   Genes: ENGASE

5. HMR_7378, EC 3.1.6.4, 3.2.1.18, 3.2.1.23, 3.4.16.5
   H2O + keratan sulfate I, degradation product 3 → keratan sulfate I, degradation product 4 + N-acetylneuraminate  (lysosome)
   Genes: CTSA and GALNS and GLB1 and NEU1

6. HMR_7379, EC 3.1.6.4, 3.2.1.18, 3.2.1.23, 3.4.16.5
   H2O + keratan sulfate I, degradation product 4 → H+ + keratan sulfate I, degradation product 5 + sulfate  (lysosome)
   Genes: CTSA and GALNS and GLB1 and NEU1

7. HMR_7380, EC 3.1.6.4, 3.2.1.18, 3.2.1.23, 3.4.16.5
   2 H2O + keratan sulfate I, degradation product 5 → 2 galactose + keratan sulfate I, degradation product 6  (lysosome)
   Genes: CTSA and GALNS and GLB1 and NEU1

8. HMR_7381, EC 3.1.6.14
   H2O + keratan sulfate I, degradation product 6 → H+ + keratan sulfate I, degradation product 7 + sulfate  (lysosome)
   Genes: GNS

9. HMR_7383, EC 3.2.1.52
   2 H2O + keratan sulfate I, degradation product 7 → keratan sulfate I, degradation product 8 + 2 N-acetylglucosamine  (lysosome)
   Genes: HEXB or HEXD or HEXA

10. HMR_7384, EC 3.1.6.4, 3.2.1.18, 3.2.1.23, 3.4.16.5
   H2O + keratan sulfate I, degradation product 8 → galactose + keratan sulfate I, degradation product 9  (lysosome)
   Genes: CTSA and GALNS and GLB1 and NEU1

11. HMR_7385, EC 3.1.6.14
   H2O + keratan sulfate I, degradation product 9 → H+ + keratan sulfate I, degradation product 10 + sulfate  (lysosome)
   Genes: GNS

12. HMR_7386, EC 3.2.1.52
   H2O + keratan sulfate I, degradation product 10 → keratan sulfate I, degradation product 11 + N-acetylglucosamine  (lysosome)
   Genes: HEXB or HEXD or HEXA

13. HMR_7388, EC 3.1.6.4, 3.2.1.18, 3.2.1.23, 3.4.16.5
   H2O + keratan sulfate I, degradation product 11 → galactose + keratan sulfate I, degradation product 12  (lysosome)
   Genes: CTSA and GALNS and GLB1 and NEU1

14. HMR_7389, EC 3.1.6.14
   H2O + keratan sulfate I, degradation product 12 → H+ + keratan sulfate I, degradation product 13 + sulfate  (lysosome)
   Genes: GNS

15. HMR_7390, EC 3.2.1.52
   H2O + keratan sulfate I, degradation product 13 → keratan sulfate I, degradation product 14 + N-acetylglucosamine  (lysosome)
   Genes: HEXB or HEXD or HEXA

16. HMR_7392, EC 3.1.6.4, 3.2.1.18, 3.2.1.23, 3.4.16.5
   H2O + keratan sulfate I, degradation product 14 → galactose + keratan sulfate I, degradation product 15  (lysosome)
   Genes: CTSA and GALNS and GLB1 and NEU1

17. HMR_7393, EC 3.1.6.14
   H2O + keratan sulfate I, degradation product 15 → H+ + keratan sulfate I, degradation product 16 + sulfate  (lysosome)
   Genes: GNS

18. HMR_7394, EC 3.2.1.52
   H2O + keratan sulfate I, degradation product 16 → keratan sulfate I, degradation product 17 + N-acetylglucosamine  (lysosome)
   Genes: HEXB or HEXD or HEXA

19. HMR_7396, EC 3.1.6.4, 3.2.1.18, 3.2.1.23, 3.4.16.5
   H2O + keratan sulfate I, degradation product 17 → galactose + keratan sulfate I, degradation product 18  (lysosome)
   Genes: CTSA and GALNS and GLB1 and NEU1

20. HMR_7397, EC 3.1.6.14
   H2O + keratan sulfate I, degradation product 18 → H+ + keratan sulfate I, degradation product 19 + sulfate  (lysosome)
   Genes: GNS

21. HMR_7399, EC 3.2.1.52
   H2O + keratan sulfate I, degradation product 19 → keratan sulfate I, degradation product 20 + N-acetylglucosamine  (lysosome)
   Genes: HEXB or HEXD or HEXA

22. HMR_7400, EC 3.1.6.4, 3.2.1.18, 3.2.1.23, 3.4.16.5
   H2O + keratan sulfate I, degradation product 20 → galactose + keratan sulfate I, degradation product 21  (lysosome)
   Genes: CTSA and GALNS and GLB1 and NEU1

23. HMR_7401, EC 3.1.6.14
   H2O + keratan sulfate I, degradation product 21 → H+ + keratan sulfate I, degradation product 22 + sulfate  (lysosome)
   Genes: GNS

24. HMR_7402, EC 3.2.1.52
   H2O + keratan sulfate I, degradation product 22 → keratan sulfate I, degradation product 23 + N-acetylglucosamine  (lysosome)
   Genes: HEXB or HEXD or HEXA

25. HMR_7404, EC 3.1.6.4, 3.2.1.18, 3.2.1.23, 3.4.16.5
   H2O + keratan sulfate I, degradation product 23 → galactose + keratan sulfate I, degradation product 24  (lysosome)
   Genes: CTSA and GALNS and GLB1 and NEU1

26. HMR_7405, EC 3.1.6.14
   H2O + keratan sulfate I, degradation product 24 → H+ + keratan sulfate I, degradation product 25 + sulfate  (lysosome)
   Genes: GNS

27. HMR_7406, EC 3.2.1.52
   H2O + keratan sulfate I, degradation product 25 → keratan sulfate I, degradation product 26 + N-acetylglucosamine  (lysosome)
   Genes: HEXB or HEXD or HEXA

28. HMR_7408, EC 3.1.6.4, 3.2.1.18, 3.2.1.23, 3.4.16.5
   H2O + keratan sulfate I, degradation product 26 → galactose + keratan sulfate I, degradation product 27  (lysosome)
   Genes: CTSA and GALNS and GLB1 and NEU1

29. HMR_7409, EC 3.1.6.14
   H2O + keratan sulfate I, degradation product 27 → H+ + keratan sulfate I, degradation product 28 + sulfate  (lysosome)
   Genes: GNS

30. HMR_7410, EC 3.2.1.52
   H2O + keratan sulfate I, degradation product 28 → keratan sulfate I, degradation product 29 + N-acetylglucosamine  (lysosome)
   Genes: HEXB or HEXD or HEXA

31. HMR_7412, EC 3.1.6.4, 3.2.1.18, 3.2.1.23, 3.4.16.5
   H2O + keratan sulfate I, degradation product 29 → galactose + keratan sulfate I, degradation product 30  (lysosome)
   Genes: CTSA and GALNS and GLB1 and NEU1

32. HMR_7413, EC 3.1.6.14
   H2O + keratan sulfate I, degradation product 30 → H+ + keratan sulfate I, degradation product 31 + sulfate  (lysosome)
   Genes: GNS

33. HMR_7414, EC 3.2.1.52
   H2O + keratan sulfate I, degradation product 31 → keratan sulfate I, degradation product 32 + N-acetylglucosamine  (lysosome)
   Genes: HEXB or HEXD or HEXA

34. HMR_7416, EC 3.1.6.4, 3.2.1.18, 3.2.1.23, 3.4.16.5
   H2O + keratan sulfate I, degradation product 32 → galactose + keratan sulfate I, degradation product 33  (lysosome)
   Genes: CTSA and GALNS and GLB1 and NEU1

35. HMR_7417, EC 3.1.6.14
   H2O + keratan sulfate I, degradation product 33 → H+ + keratan sulfate I, degradation product 34 + sulfate  (lysosome)
   Genes: GNS

36. HMR_7419, EC 3.2.1.52
   H2O + keratan sulfate I, degradation product 34 → keratan sulfate I, degradation product 35 + N-acetylglucosamine  (lysosome)
   Genes: HEXB or HEXD or HEXA

37. HMR_7420, EC 3.1.6.4, 3.2.1.18, 3.2.1.23, 3.4.16.5
   H2O + keratan sulfate I, degradation product 35 → galactose + keratan sulfate I, degradation product 36  (lysosome)
   Genes: CTSA and GALNS and GLB1 and NEU1

38. HMR_7421, EC 3.1.6.14
   H2O + keratan sulfate I, degradation product 36 → H+ + keratan sulfate I, degradation product 37 + sulfate  (lysosome)
   Genes: GNS

39. HMR_7422, EC 3.2.1.52
   H2O + keratan sulfate I, degradation product 37 → keratan sulfate I, degradation product 38 + N-acetylglucosamine  (lysosome)
   Genes: HEXB or HEXD or HEXA

40. HMR_7424, EC 3.1.6.4, 3.2.1.18, 3.2.1.23, 3.4.16.5
   H2O + keratan sulfate I, degradation product 38 → galactose + keratan sulfate I, degradation product 39  (lysosome)
   Genes: CTSA and GALNS and GLB1 and NEU1

41. HMR_7425, EC 3.2.1.52
   H2O + keratan sulfate I, degradation product 39 → keratan sulfate I, degradation product 40 + N-acetylglucosamine  (lysosome)
   Genes: HEXB or HEXD or HEXA

42. HMR_7426, EC 3.1.6.4, 3.2.1.18, 3.2.1.23, 3.4.16.5
   H2O + keratan sulfate I, degradation product 40 → galactose + keratan sulfate I, degradation product 41  (lysosome)
   Genes: CTSA and GALNS and GLB1 and NEU1

43. HMR_7427, EC 3.2.1.52
   H2O + keratan sulfate I, degradation product 41 → (alpha-D-mannosyl)2-beta-D-mannosyl-N-acetylglucosamine + N-acetylglucosamine  (lysosome)
   Genes: HEXB or HEXD or HEXA

44. HMR_7423, EC 3.2.1.52
   2 H2O + keratan sulfate I, degradation product 36 → H+ + keratan sulfate I, degradation product 38 + N-acetylglucosamine + sulfate  (lysosome)
   Genes: HEXB or HEXD or HEXA

45. HMR_7418, EC 3.2.1.52
   2 H2O + keratan sulfate I, degradation product 33 → H+ + keratan sulfate I, degradation product 35 + N-acetylglucosamine + sulfate  (lysosome)
   Genes: HEXB or HEXD or HEXA

46. HMR_7415, EC 3.2.1.52
   2 H2O + keratan sulfate I, degradation product 30 → H+ + keratan sulfate I, degradation product 32 + N-acetylglucosamine + sulfate  (lysosome)
   Genes: HEXB or HEXD or HEXA

47. HMR_7411, EC 3.2.1.52
   2 H2O + keratan sulfate I, degradation product 27 → H+ + keratan sulfate I, degradation product 29 + N-acetylglucosamine + sulfate  (lysosome)
   Genes: HEXB or HEXD or HEXA

48. HMR_7407, EC 3.2.1.52
   2 H2O + keratan sulfate I, degradation product 24 → H+ + keratan sulfate I, degradation product 26 + N-acetylglucosamine + sulfate  (lysosome)
   Genes: HEXB or HEXD or HEXA

49. HMR_7403, EC 3.2.1.52
   2 H2O + keratan sulfate I, degradation product 21 → H+ + keratan sulfate I, degradation product 23 + N-acetylglucosamine + sulfate  (lysosome)
   Genes: HEXB or HEXD or HEXA

50. HMR_7398, EC 3.2.1.52
   2 H2O + keratan sulfate I, degradation product 18 → H+ + keratan sulfate I, degradation product 20 + N-acetylglucosamine + sulfate  (lysosome)
   Genes: HEXB or HEXD or HEXA

51. HMR_7395, EC 3.2.1.52
   2 H2O + keratan sulfate I, degradation product 15 → H+ + keratan sulfate I, degradation product 17 + N-acetylglucosamine + sulfate  (lysosome)
   Genes: HEXB or HEXD or HEXA

52. HMR_7391, EC 3.2.1.52
   2 H2O + keratan sulfate I, degradation product 12 → H+ + keratan sulfate I, degradation product 14 + N-acetylglucosamine + sulfate  (lysosome)
   Genes: HEXB or HEXD or HEXA

53. HMR_7387, EC 3.2.1.52
   2 H2O + keratan sulfate I, degradation product 9 → H+ + keratan sulfate I, degradation product 11 + N-acetylglucosamine + sulfate  (lysosome)
   Genes: HEXB or HEXD or HEXA

54. HMR_7382, EC 3.2.1.52
   3 H2O + keratan sulfate I, degradation product 6 → H+ + keratan sulfate I, degradation product 8 + 2 N-acetylglucosamine + sulfate  (lysosome)
   Genes: HEXB or HEXD or HEXA

55. HMR_7455, EC 3.1.6.4, 3.2.1.18, 3.2.1.23, 3.4.16.5
   H2O + keratan sulfate II (core 2-linked) → keratan sulfate II (core 2-linked), degradation product 1 + N-acetylneuraminate  (lysosome)
   Genes: CTSA and GALNS and GLB1 and NEU1

56. HMR_7456, EC 3.1.6.4, 3.2.1.18, 3.2.1.23, 3.4.16.5
   H2O + keratan sulfate II (core 2-linked), degradation product 1 → H+ + keratan sulfate II (core 2-linked), degradation product 2 + sulfate  (lysosome)
   Genes: CTSA and GALNS and GLB1 and NEU1

57. HMR_7457, EC 3.1.6.4, 3.2.1.18, 3.2.1.23, 3.4.16.5
   2 H2O + keratan sulfate II (core 2-linked), degradation product 2 → 2 galactose + keratan sulfate II (core 2-linked), degradation product 3  (lysosome)
   Genes: CTSA and GALNS and GLB1 and NEU1

58. HMR_7458, EC 3.1.6.14
   H2O + keratan sulfate II (core 2-linked), degradation product 3 → H+ + keratan sulfate II (core 2-linked), degradation product 4 + sulfate  (lysosome)
   Genes: GNS

59. HMR_7460, EC 3.2.1.52
   H2O + keratan sulfate II (core 2-linked), degradation product 4 → keratan sulfate II (core 2-linked), degradation product 5 + N-acetylglucosamine  (lysosome)
   Genes: HEXB or HEXD or HEXA

60. HMR_7461, EC 3.1.6.4, 3.2.1.18, 3.2.1.23, 3.4.16.5
   H2O + keratan sulfate II (core 2-linked), degradation product 5 → galactose + keratan sulfate II (core 2-linked), degradation product 6  (lysosome)
   Genes: CTSA and GALNS and GLB1 and NEU1

61. HMR_7462, EC 3.2.1.52
   2 H2O + keratan sulfate II (core 2-linked), degradation product 6 → H+ + keratan sulfate II (core 2-linked), degradation product 8 + N-acetylglucosamine + sulfate  (lysosome)
   Genes: HEXB or HEXD or HEXA

62. HMR_7465, EC 3.1.6.4, 3.2.1.18, 3.2.1.23, 3.4.16.5
   H2O + keratan sulfate II (core 2-linked), degradation product 8 → galactose + keratan sulfate II (core 2-linked), degradation product 9  (lysosome)
   Genes: CTSA and GALNS and GLB1 and NEU1

63. HMR_7466, EC 3.2.1.52
   H2O + keratan sulfate II (core 2-linked), degradation product 9 → F1alpha + N-acetylglucosamine  (lysosome)
   Genes: HEXB or HEXD or HEXA

64. HMR_7467, EC 3.1.6.4, 3.2.1.18, 3.2.1.23, 3.4.16.5
   F1alpha + H2O → core 6 + galactose  (lysosome)
   Genes: CTSA and GALNS and GLB1 and NEU1

65. HMR_7468
   core 6 + H2O → N-acetylglucosamine + Tn-antigen  (lysosome)

66. Alpha-N-Acetylgalactosaminidase (HMR_7469), EC 3.2.1.49
   H+ + Tn-antigen + UDP → [protein]-L-serine + UDP-N-acetyl-D-galactosamine  (lysosome)
   Genes: NAGA

67. N-Acetylgalactosaminidase, Alpha- (NAGA2ly), EC 3.2.1.49
   H+ + Tn-antigen + UDP → UDP-N-acetyl-D-galactosamine + Protein-Linked Serine Or Threonine Residue (O-Glycosylation Site)  (lysosome)
   Genes: NAGA
   Evidence: PMID 2174888, 2551294

68. HMR_7463, EC 3.1.6.14
   H2O + keratan sulfate II (core 2-linked), degradation product 6 → H+ + keratan sulfate II (core 2-linked), degradation product 7 + sulfate  (lysosome)
   Genes: GNS

69. HMR_7464, EC 3.2.1.52
   H2O + keratan sulfate II (core 2-linked), degradation product 7 → keratan sulfate II (core 2-linked), degradation product 8 + N-acetylglucosamine  (lysosome)
   Genes: HEXB or HEXD or HEXA

70. HMR_7459, EC 3.2.1.52
   2 H2O + keratan sulfate II (core 2-linked), degradation product 3 → H+ + keratan sulfate II (core 2-linked), degradation product 5 + N-acetylglucosamine + sulfate  (lysosome)
   Genes: HEXB or HEXD or HEXA

71. HMR_7484, EC 3.1.6.4, 3.2.1.18, 3.2.1.23, 3.4.16.5
   H2O + keratan sulfate II (core 4-linked) → keratan sulfate II (core 4-linked), degradation product 1 + N-acetylneuraminate  (lysosome)
   Genes: CTSA and GALNS and GLB1 and NEU1

72. HMR_7485, EC 3.1.6.4, 3.2.1.18, 3.2.1.23, 3.4.16.5
   H2O + keratan sulfate II (core 4-linked), degradation product 1 → H+ + keratan sulfate II (core 4-linked), degradation product 2 + sulfate  (lysosome)
   Genes: CTSA and GALNS and GLB1 and NEU1

73. HMR_7486, EC 3.1.6.4, 3.2.1.18, 3.2.1.23, 3.4.16.5
   2 H2O + keratan sulfate II (core 4-linked), degradation product 2 → 2 galactose + keratan sulfate II (core 4-linked), degradation product 3  (lysosome)
   Genes: CTSA and GALNS and GLB1 and NEU1

74. HMR_7487, EC 3.1.6.14
   H2O + keratan sulfate II (core 4-linked), degradation product 3 → H+ + keratan sulfate II (core 4-linked), degradation product 4 + sulfate  (lysosome)
   Genes: GNS

75. HMR_7489, EC 3.2.1.52
   2 H2O + keratan sulfate II (core 4-linked), degradation product 4 → keratan sulfate II (core 2-linked), degradation product 5 + 2 N-acetylglucosamine  (lysosome)
   Genes: HEXB or HEXD or HEXA

76. HMR_7488, EC 3.2.1.52
   3 H2O + keratan sulfate II (core 4-linked), degradation product 3 → H+ + keratan sulfate II (core 2-linked), degradation product 5 + 2 N-acetylglucosamine + sulfate  (lysosome)
   Genes: HEXB or HEXD or HEXA